AGORA2 Escherichia coli PA42: Purine synthesis
Organism: Escherichia coli PA42
13 reactions and 11 genes.

- N6-(1,2-Dicarboxyethyl)-AMP <=> AMP + Fumarate in the cytosol. adenylsuccinate lyase (EC 4.3.2.2), encoded by ECPA42_RS16865.
- (S)-2-[5-Amino-1-(5-phospho-D-ribosyl)imidazole-4-carboxamido]succinate <=> 5-Amino-1-(5-Phospho-D-ribosyl)imidazole-4-carboxamide + Fumarate in the cytosol. adenylosuccinate lyase (EC 4.3.2.2), encoded by ECPA42_RS16865.
- 10-Formyltetrahydrofolate + 5-Amino-1-(5-Phospho-D-ribosyl)imidazole-4-carboxamide <=> 5-Formamido-1-(5-phospho-D-ribosyl)imidazole-4-carboxamide + 5,6,7,8-Tetrahydrofolate in the cytosol. Phosphoribosylaminoimidazolecarboxamide Formyltransferase (EC 2.1.2.3), encoded by 1005510.3.5096_12.peg.
- H2O + IMP <=> 5-Formamido-1-(5-phospho-D-ribosyl)imidazole-4-carboxamide in the cytosol. IMP Cyclohydrolase (EC 2.1.2.3, 3.5.4.10), encoded by 1005510.3.5096_12.peg.
- L-glutamine + H2O + 5-Phospho-alpha-D-ribose 1-diphosphate => L-glutamate + Diphosphate + 5-Phospho-beta-D-ribosylamine in the cytosol. Glutamine Phosphoribosyldiphosphate Amidotransferase (EC 2.4.2.14), encoded by 1005510.3.3251.peg.
- ATP + Glycine + 5-Phospho-beta-D-ribosylamine => ADP + N1-(5-Phospho-D-ribosyl)glycinamide + H+ + phosphate in the cytosol. phosphoribosylglycinamide synthetase (EC 6.3.4.13), encoded by 1005510.3.5095.peg.
- 10-Formyltetrahydrofolate + N1-(5-Phospho-D-ribosyl)glycinamide => N2-Formyl-N1-(5-phospho-D-ribosyl)glycinamide + H+ + 5,6,7,8-Tetrahydrofolate in the cytosol. phosphoribosylglycinamide formyltransferase, irreversible (EC 2.1.2.2), encoded by 1005510.3.3476_3.peg.
- ATP + N2-Formyl-N1-(5-phospho-D-ribosyl)glycinamide + L-glutamine + H2O => ADP + 2-(Formamido)-N1-(5-phospho-D-ribosyl)acetamidine + L-glutamate + H+ + phosphate in the cytosol. Phosphoribosylformylglycinamidine Synthase (EC 6.3.5.3), encoded by 1005510.3.3542_5_6.peg or 1005510.3.3542_5_6.peg.
- ATP + 2-(Formamido)-N1-(5-phospho-D-ribosyl)acetamidine => ADP + 5-amino-1-(5-phospho-D-ribosyl)imidazole + 2 H+ + phosphate in the cytosol. phosphoribosylaminoimidazole synthase (EC 6.3.3.1), encoded by 1005510.3.3475_8.peg.
- 5-amino-1-(5-phospho-D-ribosyl)imidazole + ATP + Bicarbonate => 5-amino-1-(5-phospho-D-ribosyl)imidazole-4-carboxylate + ADP + H+ + phosphate in the cytosol. Phosphoribosylaminoimidazole carboxylase (EC 4.1.1.21), encoded by 1005510.3.870_15.peg.
- 5-amino-1-(5-phospho-D-ribosyl)imidazole-4-carboxylate + L-aspartate + ATP => (S)-2-[5-Amino-1-(5-phospho-D-ribosyl)imidazole-4-carboxamido]succinate + ADP + H+ + phosphate in the cytosol. phosphoribosylaminoimidazolesuccinocarboxamide synthase (EC 6.3.2.6), encoded by 1005510.3.3451_10.peg.
- ATP + Formate + N1-(5-Phospho-D-ribosyl)glycinamide => ADP + N2-Formyl-N1-(5-phospho-D-ribosyl)glycinamide + H+ + phosphate in the cytosol. GAR transformylase-T (EC 2.1.2.-), encoded by ECPA42_RS12695.
- ATP + Inosine => ADP + H+ + IMP in the cytosol. Insosine Kinase (EC 2.7.1.73), encoded by ECPA42_RS21740.